One subsystem of EMBL GEMs Phaeobacter gallaeciensis JL2886, a genome-scale metabolic model of Phaeobacter gallaeciensis JL2886: 3 reactions and 5 genes.
The model file names no subsystems; reactions are grouped by the subsystem or pathway that their identifiers have in BiGG, VMH, KEGG or MetaCyc, so a group may be only a fragment of its pathway.

1. Acetyl-CoA synthase (propionate), EC 6.2.1.17
   ATP + CoA + Propionate (n-C3:0) -> AMP + Propanoyl-CoA + Diphosphate  (cytosol)
   Genes: WP_065270646.1 or WP_065271708.1 or WP_065271952.1 or WP_065273458.1

2. Propionyl-CoA carboxylase, EC 6.4.1.3
   ATP + Bicarbonate + Propanoyl-CoA -> ADP + H+ + (S)-Methylmalonyl-CoA + Phosphate  (cytosol)
   Genes: WP_065270757.1

3. (S)-Methylmalonate semialdehyde:NAD+ oxidoreductase (CoA-propanoylating), EC 1.2.1.27
   CoA + NAD+ + (S)-Methylmalonate semialdehyde -> CO2 + NADH + Propanoyl-CoA  (cytosol)

Subsystem: Propanoate metabolism